bin9.mdl (vicru93/Community-scale-metabolic-modelling-in-AD): superpathway of chorismate metabolism
Organism: an organism or community that the file does not name
4 reactions and 1 gene.
The model file names no subsystems; reactions are grouped by the subsystem or pathway that their identifiers have in BiGG, VMH, KEGG or MetaCyc, so a group may be only a fragment of its pathway.

- H2O + GTP → Formate + H+ + 7,8-Dihydroneopterin 3'-triphosphate in the cytosol. GTP 7,8-8,9-dihydrolase (EC 3.5.4.16), encoded by bin9_IDBA_re-assembly_contigs.fa_assembly.RAST.CDS.666.
- 1-4-Dihydroxy-2-naphthoate + Farnesylfarnesylgeraniol → 2-Demethylmenaquinol 8 + CO2 + PPi in the cytosol. 1,4-dihydroxy-2-naphthoate octaprenyltransferase (EC 2.5.1.74), no gene assigned.
- 2-Octaprenyl-3-methyl-5-hydroxy-6-methoxy-1,4-benzoquinol + S-Adenosyl-L-methionine → S-Adenosyl-homocysteine + H+ + Ubiquinol-8 in the cytosol. 5-demethylubiquinone-8 methyltransferase (EC 2.1.1.64), no gene assigned.
- S-Adenosyl-L-methionine + 2-Octaprenyl-6-methoxy-1,4-benzoquinol → S-Adenosyl-homocysteine + H+ + 2-Octaprenyl3-methyl-6-methoxy- 1,4-benzoquinol in the cytosol. 2-Octaprenyl-6-methoxy-benzoquinol methylase (EC 2.1.1.201), no gene assigned.